Published model iAC560: Energy Metabolism
Organism: Leishmania major strain Friedlin
1 reaction and 5 genes.
The model file names no subsystems; reactions are grouped by the subsystem or pathway that their identifiers have in BiGG, VMH, KEGG or MetaCyc, so a group may be only a fragment of its pathway.

1. NADH:ubiquinone oxidoreductase
   H + Nicotinamide adenine dinucleotide reduced + Ubiquinone => NAD+ + Ubiquinol  (mitochondria)
   Genes: LmjF27.0290 [LmjF27_DOT_0290] and LmjF18.1480 [LmjF18_DOT_1480] and LmjF27.0740 [LmjF27_DOT_0740] and LmjF05.0980 [LmjF05_DOT_0980] and LmjF17.0270 [LmjF17_DOT_0270]